Cardiolipin Biosynthesis CL(i-15:0/i-16:0/17:0/i-17:0) (PW545279)

Organism: Mus musculus
Category: Metabolic
Propagated by homology from PW465193

Reactions among these elements
1. Dihydroxyacetone phosphate + NADH => Glycerol 3-phosphate + NAD; enzyme: Glycerol-3-phosphate dehydrogenase [NAD(+)], cytoplasmic (Gpd1)
2. Isopentadecanoyl-CoA + Glycerol 3-phosphate => Coenzyme A + LysoPA(i-15:0/0:0); enzyme: Glycerol-3-phosphate acyltransferase

Proteins
Glycerol-3-phosphate dehydrogenase [NAD(+)], cytoplasmic (Gpd1, P13707); Glycerol-3-phosphate dehydrogenase [NAD(+)], cytoplasmic (Gpd1, Q5DTS5); 1-Acyl-sn-glycerol-3-phosphate acyltransferase epsilon (Agpat5, Q9D1E8); 1-acyl-sn-glycerol-3-phosphate acyltransferase epsilon (Agpat5, Q8CGN6); Phosphatidate cytidylyltransferase 2 (Cds2, Q99L43); Phosphatidate cytidylyltransferase 2 (Cds2, Q6NSU1); CDP-diacylglycerol--glycerol-3-phosphate 3-phosphatidyltransferase, mitochondrial (Pgs1, Q8BHF7); CDP-diacylglycerol--glycerol-3-phosphate 3-phosphatidyltransferase, mitochondrial (Pgs1, Q8R4R7); Phosphatidylglycerophosphatase and protein-tyrosine phosphatase 1 (Ptpmt1, Q66GT5); Phosphatidylglycerophosphatase and protein-tyrosine phosphatase 1 (Ptpmt1, Q9D622); Glycerol-3-phosphate acyltransferase; Cardiolipin synthase

Genes in the diagram
Gpam, Crls1

Metabolites
CDP-DG(i-15:0/i-16:0); Coenzyme A; Cytidine monophosphate; Cytidine triphosphate; Dihydroxyacetone phosphate; Glycerol 3-phosphate; Hydrogen Ion; Isohexadecanoyl-CoA; Isopentadecanoyl-CoA; LysoPA(i-15:0/0:0); NAD; NADH; PG(16:0/16:0); Phosphate; Pyrophosphate; Water

Summary
Cardiolipin (CL) is an important component of the inner mitochondrial membrane where it constitutes about 20% of the total lipid composition. It is essential for the optimal function of numerous enzymes that are involved in mitochondrial energy metabolism (Wikipedia). Cardiolipin biosynthesis occurs mainly in the mitochondria, but there also exists an alternative synthesis route for CDP-diacylglycerol that takes place in the endoplasmic reticulum. This second route may supplement this pathway. All membrane-localized enzymes are coloured dark green in the image. First, dihydroxyacetone phosphate (or glycerone phosphate) from glycolysis is used by the cytosolic enzyme glycerol-3-phosphate dehydrogenase [NAD(+)] to synthesize sn-glycerol 3-phosphate. Second, the mitochondrial outer membrane enzyme glycerol-3-phosphate acyltransferase esterifies an acyl-group to the sn-1 position of sn-glycerol 3-phosphate to form 1-acyl-sn-glycerol 3-phosphate (lysophosphatidic acid or LPA). Third, the enzyme 1-acyl-sn-glycerol-3-phosphate acyltransferase converts LPA into phosphatidic acid (PA or 1,2-diacyl-sn-glycerol 3-phosphate) by esterifying an acyl-group to the sn-2 position of the glycerol backbone. PA is then transferred to the inner mitochondrial membrane to continue cardiolipin synthesis. Fourth, magnesium-dependent phosphatidate cytidylyltransferase catalyzes the conversion of PA into CDP-diacylglycerol. Fifth, CDP-diacylglycerol--glycerol-3-phosphate 3-phosphatidyltransferase synthesizes phosphatidylglycerophosphate (PGP). Sixth, phosphatidylglycerophosphatase and protein-tyrosine phosphatase dephosphorylates PGP to form phosphatidylglycerol (PG). Last, cardiolipin synthase catalyzes the synthesis of cardiolipin by transferring a phosphatidyl group from a second CDP-diacylglycerol to PG. It requires a divalent metal cation cofactor.